modelKMX_PHO (edkerk/pcSecYeastSpecies): Reactions with no subsystem (part 44 of 106)
Organism: an organism or community that the file does not name
17128 reactions and 738 genes.

9274. sec_Sec12p_Sar1p_Sec23p_Sec24p_Emp24p_Erp1p_Erp2p_Erv25p_Bos1p_Bet1p_complex_formation
   KLMA 40556 folding [cytoplasm] + KLMA 30428 folding [cytoplasm] + KLMA 80155 folding [cytoplasm] + KLMA_30141_folding [cell envelope] + KLMA_10448_folding [cell envelope] + KLMA_50417_folding [cell envelope] + KLMA_70117_folding [endoplasmic reticulum] + KLMA_50394_folding [cell envelope] + KLMA_70031_folding[Golgi membrane] [Golgi membrane] → sec_Sec12p_Sar1p_Sec23p_Sec24p_Emp24p_Erp1p_Erp2p_Erv25p_Bos1p_Bet1p_complex [endoplasmic reticulum membrane]

9275. KLMA 70241 OG M1 ERAD2B
   KLMA_70241_OG_M1_misf → KLMA_70241_OG_M1_misf_G1  (endoplasmic reticulum)

9276. KLMA_70241_OG_M1_ER no real function3
   KLMA_70241_OG_M1_misf_G1 → KLMA_70241_OG_M1_misf_G2  (endoplasmic reticulum)

9277. KLMA_70241_OG_M1_ER no real function4
   KLMA_70241_OG_M1_misf_G2 → KLMA_70241_OG_M1_misf_G3  (endoplasmic reticulum)

9278. KLMA 70241 OG M1 GPImisfoldII
   KLMA_70241_OG_M1_misf_G3 → KLMA_70241_OG_M1_misf_G4  (endoplasmic reticulum)

9279. KLMA_70241_OG_M1_Survaliancecplx formation of misfoled protein_Yos9p_Hrd3p_Hrd1p_Usa1p_Der1p
   KLMA_70241_OG_M1_misf_G4 → KLMA_70241_OG_M1_misf_G5  (endoplasmic reticulum)

9280. KLMA_70241_degradation_misfolding_c
   KLMA 70241 misfolding → KLMA 70241 subunit  (cytoplasm)

9281. r_KLMA_70241_subunit_degradation
   694 ATP + 694 H2O + KLMA 70241 subunit → 694 H+ + 694 ADP + 694 phosphate + 46 L-glycine + 25 L-serine + 42 L-glutamate + 15 L-glutamine + 37 L-aspartate + 31 L-alanine + 20 L-asparagine + 19 L-arginine + 35 L-threonine + 3 L-cysteine + 12 L-tryptophan + 14 L-methionine + 47 L-leucine + 17 L-valine + 33 L-isoleucine + 37 L-lysine + 33 L-proline + 13 L-histidine + 28 L-phenylalanine + 28 L-tyrosine  (cytoplasm)

9282. KLMA 70241 OG M1 cycle accumulation
   KLMA_70241_OG_M1_misf → KLMA_70241_OG_M1_misf2  (endoplasmic reticulum)

9283. KLMA 70241 OG M1 GLOG Golgi O linked manosylation I sec Kre2p ktr1p ktr3p complex
   3 GDP-alpha-D-mannose[Golgi] + KLMA 70241 OG M1[Golgi] → 3 GDP[Golgi] + KLMA 70241 OG M1 GOG G1[Golgi]  (Golgi)

9284. KLMA 70241 OG M1 GLOG Golgi O linked manosylation II sec Mnn1p complex
   2 GDP-alpha-D-mannose[Golgi] + KLMA 70241 OG M1 GOG G1[Golgi] → 2 GDP[Golgi] + KLMA 70241 OG M1 GOG G2[Golgi]  (Golgi)

9285. KLMA_70241_OG_M1_GOG_G2 Mature
   KLMA 70241 OG M1 GOG G2[Golgi] → KLMA 70241 OG M1 GOG G2 mature[Golgi]  (Golgi)

9286. KLMA 70241 OG M1 GOG G2 mature transportFromGolgiToOthercompartment
   KLMA 70241 OG M1 GOG G2 mature[Golgi] → KLMA 70241 folding[Golgi]  (Golgi)

9287. KLMA_70250_ERAD2B
   KLMA_70250_misf → KLMA_70250_misf_G1  (endoplasmic reticulum)

9288. KLMA_70250_ER no real function3
   KLMA_70250_misf_G1 → KLMA_70250_misf_G2  (endoplasmic reticulum)

9289. KLMA_70250_ER no real function4
   KLMA_70250_misf_G2 → KLMA_70250_misf_G3  (endoplasmic reticulum)

9290. KLMA 70250 GPImisfoldII
   KLMA_70250_misf_G3 → KLMA_70250_misf_G4  (endoplasmic reticulum)

9291. KLMA_70250_Survaliancecplx formation of misfoled protein_Yos9p_Hrd3p_Hrd1p_Usa1p_Der1p
   KLMA_70250_misf_G4 → KLMA_70250_misf_G5  (endoplasmic reticulum)

9292. KLMA 70250 ERAD sec Dsk2p Rad23p Uba1p complex
   KLMA 70250 misf G6 → KLMA 70250 misfolding  (cytoplasm)

9293. KLMA_70250_degradation_misfolding_c
   KLMA 70250 misfolding → KLMA 70250 subunit  (cytoplasm)

9294. r_KLMA_70250_subunit_degradation
   391 ATP + 391 H2O + KLMA 70250 subunit → 391 H+ + 391 ADP + 391 phosphate + 18 L-glycine + 25 L-serine + 18 L-glutamate + 11 L-glutamine + 18 L-aspartate + 29 L-alanine + 15 L-asparagine + 9 L-arginine + 21 L-threonine + 5 L-cysteine + 15 L-tryptophan + 2 L-methionine + 25 L-leucine + 23 L-valine + 17 L-isoleucine + 15 L-lysine + 10 L-proline + 14 L-histidine + 6 L-phenylalanine + 6 L-tyrosine  (cytoplasm)

9295. KLMA_70250_cycle_accumulation
   KLMA_70250_misf → KLMA_70250_misf2  (endoplasmic reticulum)

9296. KLMA_70250 Mature
   KLMA_70250[Golgi] → KLMA 70250 mature[Golgi]  (Golgi)

9297. KLMA_70279_ERAD2B
   KLMA_70279_misf → KLMA_70279_misf_G1  (endoplasmic reticulum)

9298. KLMA_70279_ER no real function3
   KLMA_70279_misf_G1 → KLMA_70279_misf_G2  (endoplasmic reticulum)

9299. KLMA_70279_ER no real function4
   KLMA_70279_misf_G2 → KLMA_70279_misf_G3  (endoplasmic reticulum)

9300. KLMA 70279 GPImisfoldII
   KLMA_70279_misf_G3 → KLMA_70279_misf_G4  (endoplasmic reticulum)

9301. KLMA_70279_Survaliancecplx formation of misfoled protein_Yos9p_Hrd3p_Hrd1p_Usa1p_Der1p
   KLMA_70279_misf_G4 → KLMA_70279_misf_G5  (endoplasmic reticulum)

9302. KLMA 70279 ERAD sec Dsk2p Rad23p Uba1p complex
   KLMA 70279 misf G6 → KLMA 70279 misfolding  (cytoplasm)

9303. KLMA_70279_degradation_misfolding_c
   KLMA 70279 misfolding → KLMA 70279 subunit  (cytoplasm)

9304. r_KLMA_70279_subunit_degradation
   561 ATP + 561 H2O + KLMA 70279 subunit → 561 H+ + 561 ADP + 561 phosphate + 30 L-glycine + 26 L-serine + 40 L-glutamate + 16 L-glutamine + 29 L-aspartate + 35 L-alanine + 17 L-asparagine + 19 L-arginine + 34 L-threonine + 2 L-cysteine + 4 L-tryptophan + 11 L-methionine + 41 L-leucine + 18 L-valine + 23 L-isoleucine + 40 L-lysine + 19 L-proline + 3 L-histidine + 14 L-phenylalanine + 12 L-tyrosine  (cytoplasm)

9305. KLMA_70279_cycle_accumulation
   KLMA_70279_misf → KLMA_70279_misf2  (endoplasmic reticulum)

9306. KLMA_70279 Mature
   KLMA_70279[Golgi] → KLMA 70279 mature[Golgi]  (Golgi)

9307. KLMA_70367_DSB_PDI_II_PDI1_ERV2_Ero1p_complex Formation of folding complex with Kar2ATP and disulfide bond formation
   3 PDI-ox + KLMA_70367_Kar2ATPcplx → 3 PDI + KLMA_70367_DSB  (endoplasmic reticulum)

9308. KLMA 70367 DSB OG M1 M9 GPImisfoldII
   KLMA_70367_DSB_OG_M1_M9_misf_G3 → KLMA_70367_DSB_OG_M1_M9_misf_G4  (endoplasmic reticulum)

9309. KLMA_70367_DSB_OG_M1_M9_Survaliancecplx formation of misfoled protein_Yos9p_Hrd3p_Hrd1p_Usa1p_Der1p
   KLMA_70367_DSB_OG_M1_M9_misf_G4 → KLMA_70367_DSB_OG_M1_M9_misf_G5  (endoplasmic reticulum)

9310. KLMA_70367_degradation_misfolding_c
   KLMA 70367 misfolding → KLMA 70367 subunit  (cytoplasm)

9311. r_KLMA_70367_subunit_degradation
   535 ATP + 535 H2O + KLMA 70367 subunit → 535 H+ + 535 ADP + 535 phosphate + 17 L-glycine + 29 L-serine + 37 L-glutamate + 14 L-glutamine + 31 L-aspartate + 18 L-alanine + 19 L-asparagine + 18 L-arginine + 19 L-threonine + 9 L-cysteine + 2 L-tryptophan + 12 L-methionine + 34 L-leucine + 26 L-valine + 34 L-isoleucine + 21 L-lysine + 22 L-proline + 7 L-histidine + 25 L-phenylalanine + 19 L-tyrosine  (cytoplasm)

9312. KLMA 70367 DSB OG M1 M8 GLNG Golgi N linked glycosylation I sec Och1p complex
   4 GDP-alpha-D-mannose[Golgi] + KLMA 70367 DSB OG M1 M8[Golgi] → 4 GDP[Golgi] + KLMA 70367 DSB OG M1 M8 GNG G1[Golgi]  (Golgi)

9313. KLMA 70367 DSB OG M1 M8 GLNG Golgi N linked glycosylation II sec MPOLI complex
   4 GDP-alpha-D-mannose[Golgi] + KLMA 70367 DSB OG M1 M8 GNG G1[Golgi] → 4 GDP[Golgi] + KLMA 70367 DSB OG M1 M8 GNG G2[Golgi]  (Golgi)

9314. KLMA 70367 DSB OG M1 M8 GLNG Golgi N linked glycosylation III sec MPoLII complex
   31.2 GDP-alpha-D-mannose[Golgi] + KLMA 70367 DSB OG M1 M8 GNG G2[Golgi] → 31.2 GDP[Golgi] + KLMA 70367 DSB OG M1 M8 GNG G3[Golgi]  (Golgi)

9315. KLMA 70367 DSB OG M1 M8 GLNG Golgi N linked glycosylation II sec Mnn1p Mnn2p Mnn5p complex
   4 GDP-alpha-D-mannose[Golgi] + KLMA 70367 DSB OG M1 M8 GNG G3[Golgi] → 4 GDP[Golgi] + KLMA 70367 DSB OG M1 M8 GNG G4[Golgi]  (Golgi)

9316. KLMA 70367 DSB OG M1 M8 GNG G4 GLOG Golgi O linked manosylation I sec Kre2p ktr1p ktr3p complex
   3 GDP-alpha-D-mannose[Golgi] + KLMA 70367 DSB OG M1 M8 GNG G4[Golgi] → 3 GDP[Golgi] + KLMA 70367 DSB OG M1 M8 GNG G4 GOG G1[Golgi]  (Golgi)

9317. KLMA 70367 DSB OG M1 M8 GNG G4 GLOG Golgi O linked manosylation II sec Mnn1p complex
   2 GDP-alpha-D-mannose[Golgi] + KLMA 70367 DSB OG M1 M8 GNG G4 GOG G1[Golgi] → 2 GDP[Golgi] + KLMA 70367 DSB OG M1 M8 GNG G4 GOG G2[Golgi]  (Golgi)

9318. KLMA_70367_DSB_OG_M1_M8_GNG_G4_GOG_G2 Mature
   KLMA 70367 DSB OG M1 M8 GNG G4 GOG G2[Golgi] → KLMA 70367 DSB OG M1 M8 GNG G4 GOG G2 mature[Golgi]  (Golgi)

9319. KLMA 70378 OG M1 ERAD2B
   KLMA_70378_OG_M1_misf → KLMA_70378_OG_M1_misf_G1  (endoplasmic reticulum)

9320. KLMA_70378_OG_M1_ER no real function3
   KLMA_70378_OG_M1_misf_G1 → KLMA_70378_OG_M1_misf_G2  (endoplasmic reticulum)

9321. KLMA_70378_OG_M1_ER no real function4
   KLMA_70378_OG_M1_misf_G2 → KLMA_70378_OG_M1_misf_G3  (endoplasmic reticulum)

9322. KLMA 70378 OG M1 GPImisfoldII
   KLMA_70378_OG_M1_misf_G3 → KLMA_70378_OG_M1_misf_G4  (endoplasmic reticulum)

9323. KLMA_70378_OG_M1_Survaliancecplx formation of misfoled protein_Yos9p_Hrd3p_Hrd1p_Usa1p_Der1p
   KLMA_70378_OG_M1_misf_G4 → KLMA_70378_OG_M1_misf_G5  (endoplasmic reticulum)

9324. KLMA_70378_degradation_misfolding_c
   KLMA 70378 misfolding → KLMA 70378 subunit  (cytoplasm)

9325. r_KLMA_70378_subunit_degradation
   482 ATP + 482 H2O + KLMA 70378 subunit → 482 H+ + 482 ADP + 482 phosphate + 23 L-glycine + 18 L-serine + 28 L-glutamate + 15 L-glutamine + 19 L-aspartate + 32 L-alanine + 16 L-asparagine + 16 L-arginine + 21 L-threonine + 2 L-cysteine + 6 L-tryptophan + 13 L-methionine + 35 L-leucine + 18 L-valine + 23 L-isoleucine + 26 L-lysine + 15 L-proline + 10 L-histidine + 17 L-phenylalanine + 19 L-tyrosine  (cytoplasm)

9326. KLMA 70378 OG M1 cycle accumulation
   KLMA_70378_OG_M1_misf → KLMA_70378_OG_M1_misf2  (endoplasmic reticulum)

9327. KLMA 70378 OG M1 GLOG Golgi O linked manosylation I sec Kre2p ktr1p ktr3p complex
   3 GDP-alpha-D-mannose[Golgi] + KLMA 70378 OG M1[Golgi] → 3 GDP[Golgi] + KLMA 70378 OG M1 GOG G1[Golgi]  (Golgi)

9328. KLMA 70378 OG M1 GLOG Golgi O linked manosylation II sec Mnn1p complex
   2 GDP-alpha-D-mannose[Golgi] + KLMA 70378 OG M1 GOG G1[Golgi] → 2 GDP[Golgi] + KLMA 70378 OG M1 GOG G2[Golgi]  (Golgi)

9329. KLMA_70378_OG_M1_GOG_G2 Mature
   KLMA 70378 OG M1 GOG G2[Golgi] → KLMA 70378 OG M1 GOG G2 mature[Golgi]  (Golgi)

9330. KLMA 70378 OG M1 GOG G2 mature transportFromGolgiToOthercompartment
   KLMA 70378 OG M1 GOG G2 mature[Golgi] → KLMA 70378 folding[Golgi]  (Golgi)

9331. KLMA_80067_ERAD2B
   KLMA_80067_misf → KLMA_80067_misf_G1  (endoplasmic reticulum)

9332. KLMA_80067_ER no real function3
   KLMA_80067_misf_G1 → KLMA_80067_misf_G2  (endoplasmic reticulum)

9333. KLMA_80067_ER no real function4
   KLMA_80067_misf_G2 → KLMA_80067_misf_G3  (endoplasmic reticulum)

9334. KLMA 80067 GPImisfoldII
   KLMA_80067_misf_G3 → KLMA_80067_misf_G4  (endoplasmic reticulum)

9335. KLMA 80067 sec Cue1p Ubc6p Ubc7p Hrd1p Hrd3p Der1p complex
   KLMA_80067_misf_G4 → KLMA_80067_misf_G5  (endoplasmic reticulum)

9336. KLMA_80067_ERADM2_sec_Cue1p_Ubc6p_Ubc7p_Doa10p_complex
   KLMA_80067_misf_G4 → KLMA_80067_misf_G5  (endoplasmic reticulum)

9337. KLMA 80067 ERAD sec Dsk2p Rad23p Uba1p complex
   KLMA 80067 misf G6 → KLMA 80067 misfolding  (cytoplasm)

9338. KLMA_80067_degradation_misfolding_c
   KLMA 80067 misfolding → KLMA 80067 subunit  (cytoplasm)

9339. r_KLMA_80067_subunit_degradation
   92 ATP + 92 H2O + KLMA 80067 subunit → 92 H+ + 92 ADP + 92 phosphate + 5 L-glycine + 6 L-serine + 2 L-glutamate + L-aspartate + 12 L-alanine + 3 L-asparagine + 2 L-arginine + 2 L-threonine + 2 L-cysteine + L-tryptophan + 2 L-methionine + 5 L-leucine + 9 L-valine + 5 L-isoleucine + 5 L-lysine + 4 L-proline + L-phenylalanine + 5 L-tyrosine  (cytoplasm)

9340. KLMA_80067_cycle_accumulation
   KLMA_80067_misf → KLMA_80067_misf2  (endoplasmic reticulum)

9341. KLMA_80067 Mature
   KLMA_80067[Golgi] → KLMA 80067 mature[Golgi]  (Golgi)

9342. KLMA_80182_ERAD2B
   KLMA_80182_misf → KLMA_80182_misf_G1  (endoplasmic reticulum)

9343. KLMA_80182_ER no real function3
   KLMA_80182_misf_G1 → KLMA_80182_misf_G2  (endoplasmic reticulum)

9344. KLMA_80182_ER no real function4
   KLMA_80182_misf_G2 → KLMA_80182_misf_G3  (endoplasmic reticulum)

9345. KLMA 80182 GPImisfoldII
   KLMA_80182_misf_G3 → KLMA_80182_misf_G4  (endoplasmic reticulum)

9346. KLMA_80182_Survaliancecplx formation of misfoled protein_Yos9p_Hrd3p_Hrd1p_Usa1p_Der1p
   KLMA_80182_misf_G4 → KLMA_80182_misf_G5  (endoplasmic reticulum)

9347. KLMA 80182 ERAD sec Dsk2p Rad23p Uba1p complex
   KLMA 80182 misf G6 → KLMA 80182 misfolding  (cytoplasm)

9348. KLMA_80182_degradation_misfolding_c
   KLMA 80182 misfolding → KLMA 80182 subunit  (cytoplasm)

9349. r_KLMA_80182_subunit_degradation
   396 ATP + 396 H2O + KLMA 80182 subunit → 396 H+ + 396 ADP + 396 phosphate + 25 L-glycine + 20 L-serine + 7 L-glutamate + 9 L-glutamine + 8 L-aspartate + 16 L-alanine + 16 L-asparagine + 10 L-arginine + 21 L-threonine + 3 L-cysteine + 4 L-tryptophan + 8 L-methionine + 36 L-leucine + 24 L-valine + 23 L-isoleucine + 18 L-lysine + 9 L-proline + 4 L-histidine + 28 L-phenylalanine + 17 L-tyrosine  (cytoplasm)

9350. KLMA_80182_cycle_accumulation
   KLMA_80182_misf → KLMA_80182_misf2  (endoplasmic reticulum)

9351. KLMA_80182 Mature
   KLMA_80182[Golgi] → KLMA 80182 mature[Golgi]  (Golgi)

9352. KLMA 80362 GPI G6 ERAD2B
   KLMA_80362_GPI_G6_misf → KLMA_80362_GPI_G6_misf_G1  (endoplasmic reticulum)

9353. KLMA_80362_GPI_G6_ER no real function3
   KLMA_80362_GPI_G6_misf_G1 → KLMA_80362_GPI_G6_misf_G2  (endoplasmic reticulum)

9354. KLMA_80362_GPI_G6_ER no real function4
   KLMA_80362_GPI_G6_misf_G2 → KLMA_80362_GPI_G6_misf_G3  (endoplasmic reticulum)

9355. KLMA 80362 GPI G6 sec Cue1p Ubc6p Ubc7p Hrd1p Hrd3p Der1p complex
   KLMA_80362_GPI_G6_misf_G4 → KLMA_80362_GPI_G6_misf_G5  (endoplasmic reticulum)

9356. KLMA 80362 GPI G6 ERADM2 sec Cue1p Ubc6p Ubc7p Doa10p complex
   KLMA_80362_GPI_G6_misf_G4 → KLMA_80362_GPI_G6_misf_G5  (endoplasmic reticulum)

9357. KLMA 80362 GPI G6 ERAD sec Dsk2p Rad23p Uba1p complex
   KLMA 80362 GPI G6 misf G6 → KLMA 80362 misfolding  (cytoplasm)

9358. KLMA_80362_degradation_misfolding_c
   KLMA 80362 misfolding → KLMA 80362 subunit  (cytoplasm)

9359. r_KLMA_80362_subunit_degradation
   300 ATP + 300 H2O + KLMA 80362 subunit → 300 H+ + 300 ADP + 300 phosphate + 8 L-glycine + 17 L-serine + 22 L-glutamate + 7 L-glutamine + 13 L-aspartate + 16 L-alanine + 13 L-asparagine + 9 L-arginine + 15 L-threonine + 2 L-cysteine + 3 L-tryptophan + 9 L-methionine + 19 L-leucine + 9 L-valine + 15 L-isoleucine + 18 L-lysine + 15 L-proline + 4 L-histidine + 10 L-phenylalanine + 8 L-tyrosine  (cytoplasm)

9360. KLMA 80362 GPI G6 cycle accumulation
   KLMA_80362_GPI_G6_misf → KLMA_80362_GPI_G6_misf2  (endoplasmic reticulum)

9361. KLMA_80362_GPI_G6 Mature
   KLMA 80362 GPI G6[Golgi] → KLMA 80362 GPI G6 mature[Golgi]  (Golgi)

9362. KLMA_80362_GPI_G6_mature_GLER3_final demand
   KLMA_80362_mature → KLMA_80362_folding  (endoplasmic reticulum)

9363. r_KLMA_10049_SP_degradation
   28 ATP + 28 H2O + KLMA 10049 sp → 28 H+ + 28 ADP + 28 phosphate + 2 L-glycine + L-glutamine + 5 L-alanine + L-asparagine + 2 L-threonine + 2 L-methionine + 4 L-leucine + L-valine + L-isoleucine + 2 L-lysine + L-phenylalanine  (cytoplasm)

9364. r_KLMA_10094_SP_degradation
   31 ATP + 31 H2O + KLMA 10094 sp → 31 H+ + 31 ADP + 31 phosphate + 4 L-serine + L-glutamine + 2 L-alanine + 2 L-arginine + L-threonine + 2 L-cysteine + 2 L-tryptophan + L-methionine + 5 L-leucine + 2 L-valine + L-lysine + L-phenylalanine  (cytoplasm)

9365. r_KLMA_10371_SP_degradation
   27 ATP + 27 H2O + KLMA 10371 sp → 27 H+ + 27 ADP + 27 phosphate + 3 L-serine + L-alanine + 2 L-asparagine + L-threonine + 2 L-tryptophan + L-methionine + 2 L-isoleucine + 5 L-lysine + 2 L-proline + 2 L-phenylalanine  (cytoplasm)

9366. r_KLMA_10441_SP_degradation
   27 ATP + 27 H2O + KLMA 10441 sp → 27 H+ + 27 ADP + 27 phosphate + 3 L-glycine + 2 L-serine + 2 L-glutamate + L-glutamine + 2 L-aspartate + L-alanine + 2 L-asparagine + 2 L-arginine + L-methionine + 2 L-leucine + 2 L-valine + L-lysine  (cytoplasm)

9367. r_KLMA_10448_SP_degradation
   28 ATP + 28 H2O + KLMA 10448 sp → 28 H+ + 28 ADP + 28 phosphate + 3 L-glutamine + 2 L-alanine + L-asparagine + L-methionine + 6 L-leucine + 2 L-valine + L-isoleucine + L-proline + 4 L-phenylalanine + L-tyrosine  (cytoplasm)

9368. r_KLMA_10478_SP_degradation
   24 ATP + 24 H2O + KLMA 10478 sp → 24 H+ + 24 ADP + 24 phosphate + L-serine + 2 L-aspartate + 2 L-alanine + L-arginine + 2 L-tryptophan + L-methionine + 5 L-leucine + 3 L-valine + L-histidine + L-phenylalanine  (cytoplasm)

9369. r_KLMA_10548_SP_degradation
   27 ATP + 27 H2O + KLMA 10548 sp → 27 H+ + 27 ADP + 27 phosphate + L-glycine + 3 L-serine + 4 L-alanine + L-arginine + 2 L-threonine + L-cysteine + L-tryptophan + L-methionine + 4 L-valine + L-isoleucine + L-histidine + L-phenylalanine  (cytoplasm)

9370. r_KLMA_10618_SP_degradation
   27 ATP + 27 H2O + KLMA 10618 sp → 27 H+ + 27 ADP + 27 phosphate + 2 L-serine + 3 L-glutamate + L-glutamine + 4 L-alanine + L-asparagine + L-arginine + L-methionine + L-leucine + 2 L-valine + L-isoleucine + L-lysine + L-proline + L-phenylalanine + L-tyrosine  (cytoplasm)

9371. r_KLMA_10706_subunit_degradation
   505 ATP + 505 H2O + KLMA 10706 subunit → 505 H+ + 505 ADP + 505 phosphate + 23 L-glycine + 27 L-serine + 43 L-glutamate + 22 L-glutamine + 23 L-aspartate + 49 L-alanine + 18 L-asparagine + 13 L-arginine + 29 L-threonine + 4 L-cysteine + 11 L-methionine + 31 L-leucine + 20 L-valine + 18 L-isoleucine + 16 L-lysine + 18 L-proline + 8 L-histidine + 11 L-phenylalanine + 6 L-tyrosine  (cytoplasm)

9372. r_KLMA_10751_SP_degradation
   27 ATP + 27 H2O + KLMA 10751 sp → 27 H+ + 27 ADP + 27 phosphate + L-glycine + 2 L-aspartate + L-alanine + 2 L-threonine + 2 L-methionine + 4 L-leucine + 2 L-isoleucine + L-lysine + 3 L-proline + 3 L-tyrosine  (cytoplasm)

9373. r_KLMA_20068_SP_degradation
   27 ATP + 27 H2O + KLMA 20068 sp → 27 H+ + 27 ADP + 27 phosphate + 2 L-glycine + L-glutamine + L-aspartate + 2 L-alanine + 3 L-threonine + L-methionine + 3 L-leucine + 2 L-valine + 2 L-isoleucine + L-lysine + 2 L-phenylalanine + L-tyrosine  (cytoplasm)

9374. r_KLMA_20353_SP_degradation
   31 ATP + 31 H2O + KLMA 20353 sp → 31 H+ + 31 ADP + 31 phosphate + 2 L-serine + 2 L-alanine + 2 L-arginine + 3 L-threonine + 2 L-methionine + 5 L-leucine + 3 L-valine + 2 L-lysine + L-histidine + 2 L-phenylalanine  (cytoplasm)

9375. r_KLMA_20382_SP_degradation
   26 ATP + 26 H2O + KLMA 20382 sp → 26 H+ + 26 ADP + 26 phosphate + L-serine + L-glutamate + L-glutamine + 2 L-alanine + L-threonine + 2 L-cysteine + L-methionine + 5 L-leucine + 2 L-valine + L-isoleucine + L-lysine + 2 L-phenylalanine  (cytoplasm)

9376. r_KLMA_20419_subunit_degradation
   785 ATP + 785 H2O + KLMA 20419 subunit → 785 H+ + 785 ADP + 785 phosphate + 14 L-glycine + 49 L-serine + 53 L-glutamate + 44 L-glutamine + 41 L-aspartate + 30 L-alanine + 42 L-asparagine + 31 L-arginine + 23 L-threonine + 13 L-cysteine + 2 L-tryptophan + 16 L-methionine + 52 L-leucine + 35 L-valine + 34 L-isoleucine + 33 L-lysine + 52 L-proline + 7 L-histidine + 15 L-phenylalanine + 19 L-tyrosine  (cytoplasm)

9377. r_KLMA_20497_SP_degradation
   27 ATP + 27 H2O + KLMA 20497 sp → 27 H+ + 27 ADP + 27 phosphate + 3 L-serine + 2 L-glutamate + L-alanine + L-arginine + L-cysteine + 2 L-tryptophan + L-methionine + 3 L-leucine + 4 L-valine + L-isoleucine + L-histidine + L-tyrosine  (cytoplasm)

9378. r_KLMA_20518_SP_degradation
   27 ATP + 27 H2O + KLMA 20518 sp → 27 H+ + 27 ADP + 27 phosphate + 2 L-alanine + 2 L-arginine + 3 L-threonine + L-methionine + 6 L-leucine + L-valine + L-isoleucine + L-lysine + L-proline + 3 L-phenylalanine  (cytoplasm)

9379. r_KLMA_20667_SP_degradation
   24 ATP + 24 H2O + KLMA 20667 sp → 24 H+ + 24 ADP + 24 phosphate + L-serine + 2 L-glutamine + 2 L-alanine + L-threonine + L-cysteine + L-tryptophan + L-methionine + 4 L-leucine + 4 L-valine + L-isoleucine + L-phenylalanine  (cytoplasm)

9380. r_KLMA_30127_subunit_degradation
   278 ATP + 278 H2O + KLMA 30127 subunit → 278 H+ + 278 ADP + 278 phosphate + 19 L-glycine + 16 L-serine + 12 L-glutamate + 6 L-glutamine + 17 L-aspartate + 13 L-alanine + 9 L-asparagine + 10 L-arginine + 17 L-threonine + 3 L-cysteine + 2 L-tryptophan + 8 L-methionine + 15 L-leucine + 16 L-valine + 16 L-isoleucine + 18 L-lysine + 2 L-proline + L-histidine + 10 L-phenylalanine + 5 L-tyrosine  (cytoplasm)

9381. r_KLMA_30141_SP_degradation
   22 ATP + 22 H2O + KLMA 30141 sp → 22 H+ + 22 ADP + 22 phosphate + L-glycine + L-glutamine + 2 L-alanine + L-asparagine + L-cysteine + L-methionine + 6 L-leucine + L-valine + L-histidine + 2 L-phenylalanine  (cytoplasm)

9382. r_KLMA_30502_SP_degradation
   27 ATP + 27 H2O + KLMA 30502 sp → 27 H+ + 27 ADP + 27 phosphate + 3 L-glycine + L-serine + L-glutamate + L-aspartate + L-alanine + L-asparagine + 2 L-threonine + L-methionine + 3 L-isoleucine + 2 L-lysine + L-proline + L-phenylalanine + 3 L-tyrosine  (cytoplasm)

9383. r_KLMA_30512_SP_degradation
   27 ATP + 27 H2O + KLMA 30512 sp → 27 H+ + 27 ADP + 27 phosphate + 3 L-glycine + 2 L-serine + L-glutamate + 2 L-aspartate + 2 L-alanine + L-arginine + 2 L-threonine + L-methionine + 3 L-leucine + L-lysine + L-proline + 2 L-tyrosine  (cytoplasm)

9384. r_KLMA_40137_SP_degradation
   27 ATP + 27 H2O + KLMA 40137 sp → 27 H+ + 27 ADP + 27 phosphate + L-glycine + L-serine + L-glutamate + L-glutamine + L-alanine + 2 L-arginine + L-methionine + 4 L-leucine + L-valine + 5 L-isoleucine + 2 L-lysine + L-proline  (cytoplasm)

9385. r_KLMA_40481_SP_degradation
   29 ATP + 29 H2O + KLMA 40481 sp → 29 H+ + 29 ADP + 29 phosphate + 2 L-glycine + L-asparagine + 4 L-threonine + 3 L-cysteine + L-tryptophan + L-methionine + 4 L-leucine + L-valine + 2 L-isoleucine + 4 L-phenylalanine  (cytoplasm)

9386. r_KLMA_40599_SP_degradation
   27 ATP + 27 H2O + KLMA 40599 sp → 27 H+ + 27 ADP + 27 phosphate + 4 L-glycine + 2 L-serine + L-glutamate + 2 L-glutamine + 3 L-aspartate + L-alanine + L-arginine + L-threonine + L-cysteine + L-methionine + L-valine + 2 L-lysine + L-proline  (cytoplasm)

9387. r_KLMA_40604_SP_degradation
   28 ATP + 28 H2O + KLMA 40604 sp → 28 H+ + 28 ADP + 28 phosphate + 2 L-glycine + 2 L-serine + L-glutamine + 2 L-alanine + L-arginine + L-cysteine + 2 L-methionine + 6 L-leucine + L-isoleucine + L-lysine + 3 L-phenylalanine  (cytoplasm)

9388. r_KLMA_50145_SP_degradation
   26 ATP + 26 H2O + KLMA 50145 sp → 26 H+ + 26 ADP + 26 phosphate + L-serine + 2 L-aspartate + L-alanine + L-arginine + 2 L-tryptophan + L-methionine + 5 L-leucine + 3 L-valine + L-isoleucine + L-proline + L-phenylalanine + L-tyrosine  (cytoplasm)

9389. r_KLMA_50394_SP_degradation
   27 ATP + 27 H2O + KLMA 50394 sp → 27 H+ + 27 ADP + 27 phosphate + 3 L-glycine + 3 L-serine + 3 L-glutamine + 2 L-aspartate + L-alanine + L-asparagine + 2 L-arginine + 2 L-threonine + L-methionine + L-leucine + L-phenylalanine + L-tyrosine  (cytoplasm)

9390. r_KLMA_50417_SP_degradation
   26 ATP + 26 H2O + KLMA 50417 sp → 26 H+ + 26 ADP + 26 phosphate + L-serine + L-glutamine + 3 L-alanine + L-threonine + 2 L-cysteine + L-methionine + 3 L-leucine + L-valine + 2 L-isoleucine + L-proline + 4 L-phenylalanine  (cytoplasm)

9391. r_KLMA_50462_subunit_degradation
   205 ATP + 205 H2O + KLMA 50462 subunit → 205 H+ + 205 ADP + 205 phosphate + 9 L-glycine + 10 L-serine + 8 L-glutamate + 4 L-glutamine + 9 L-aspartate + 4 L-alanine + 11 L-asparagine + 5 L-arginine + 13 L-threonine + L-tryptophan + 6 L-methionine + 13 L-leucine + 12 L-valine + 9 L-isoleucine + 10 L-lysine + 8 L-proline + 3 L-histidine + 12 L-phenylalanine + 12 L-tyrosine  (cytoplasm)

9392. r_KLMA_50522_SP_degradation
   27 ATP + 27 H2O + KLMA 50522 sp → 27 H+ + 27 ADP + 27 phosphate + L-glycine + 2 L-serine + 2 L-glutamate + 2 L-glutamine + L-aspartate + L-asparagine + L-threonine + L-methionine + 4 L-leucine + L-valine + L-lysine + L-histidine + 2 L-phenylalanine + L-tyrosine  (cytoplasm)

9393. r_KLMA_60108_SP_degradation
   27 ATP + 27 H2O + KLMA 60108 sp → 27 H+ + 27 ADP + 27 phosphate + L-glycine + 2 L-serine + L-glutamine + L-aspartate + L-alanine + L-asparagine + 2 L-arginine + L-threonine + 2 L-methionine + 2 L-leucine + 2 L-valine + 2 L-isoleucine + L-lysine + L-proline + L-tyrosine  (cytoplasm)

9394. r_KLMA_60158_SP_degradation
   27 ATP + 27 H2O + KLMA 60158 sp → 27 H+ + 27 ADP + 27 phosphate + 4 L-serine + L-glutamate + L-alanine + L-asparagine + 2 L-arginine + L-threonine + L-methionine + 7 L-leucine + L-valine + L-phenylalanine + L-tyrosine  (cytoplasm)

9395. r_KLMA_60191_SP_degradation
   26 ATP + 26 H2O + KLMA 60191 sp → 26 H+ + 26 ADP + 26 phosphate + L-glycine + L-serine + L-glutamine + 3 L-alanine + L-arginine + 2 L-cysteine + L-methionine + 4 L-leucine + L-valine + 2 L-isoleucine + 3 L-phenylalanine  (cytoplasm)

9396. r_KLMA_60272_SP_degradation
   27 ATP + 27 H2O + KLMA 60272 sp → 27 H+ + 27 ADP + 27 phosphate + L-glycine + 4 L-serine + L-glutamine + L-asparagine + L-arginine + 2 L-threonine + L-tryptophan + L-methionine + 2 L-leucine + 2 L-isoleucine + L-lysine + L-histidine + 2 L-phenylalanine + L-tyrosine  (cytoplasm)

9397. r_KLMA_60296_SP_degradation
   27 ATP + 27 H2O + KLMA 60296 sp → 27 H+ + 27 ADP + 27 phosphate + L-glycine + 3 L-serine + L-glutamate + L-aspartate + 2 L-alanine + L-asparagine + 2 L-arginine + L-threonine + L-methionine + L-leucine + 2 L-valine + 2 L-isoleucine + L-lysine + L-proline + L-tyrosine  (cytoplasm)

9398. r_KLMA_70031_SP_degradation
   27 ATP + 27 H2O + KLMA 70031 sp → 27 H+ + 27 ADP + 27 phosphate + L-glycine + L-serine + L-glutamine + L-aspartate + 2 L-alanine + 3 L-asparagine + L-arginine + L-methionine + 4 L-leucine + L-valine + 3 L-lysine + L-histidine + L-tyrosine  (cytoplasm)

9399. r_KLMA_70049_SP_degradation
   27 ATP + 27 H2O + KLMA 70049 sp → 27 H+ + 27 ADP + 27 phosphate + 4 L-serine + 2 L-glutamine + 2 L-alanine + L-arginine + 2 L-threonine + L-cysteine + L-methionine + 3 L-leucine + L-valine + L-histidine + 3 L-phenylalanine  (cytoplasm)

9400. r_KLMA_70054_subunit_degradation
   265 ATP + 265 H2O + KLMA 70054 subunit → 265 H+ + 265 ADP + 265 phosphate + 15 L-glycine + 16 L-serine + 13 L-glutamate + 8 L-glutamine + 17 L-aspartate + 9 L-alanine + 11 L-asparagine + 6 L-arginine + 18 L-threonine + 3 L-cysteine + 2 L-tryptophan + 3 L-methionine + 18 L-leucine + 15 L-valine + 15 L-isoleucine + 18 L-lysine + L-proline + L-histidine + 9 L-phenylalanine + 7 L-tyrosine  (cytoplasm)

9401. r_KLMA_70091_SP_degradation
   27 ATP + 27 H2O + KLMA 70091 sp → 27 H+ + 27 ADP + 27 phosphate + L-glycine + 2 L-serine + L-aspartate + 2 L-alanine + L-asparagine + L-arginine + L-methionine + 4 L-leucine + 6 L-isoleucine + L-histidine + L-phenylalanine  (cytoplasm)

9402. r_KLMA_70117_SP_degradation
   27 ATP + 27 H2O + KLMA 70117 sp → 27 H+ + 27 ADP + 27 phosphate + L-glycine + 3 L-serine + L-glutamine + 2 L-arginine + 2 L-methionine + 3 L-leucine + 4 L-valine + L-isoleucine + 2 L-lysine + L-histidine + L-phenylalanine  (cytoplasm)

9403. r_KLMA_70241_SP_degradation
   27 ATP + 27 H2O + KLMA 70241 sp → 27 H+ + 27 ADP + 27 phosphate + 2 L-glycine + 2 L-aspartate + L-alanine + 2 L-asparagine + L-threonine + L-methionine + 2 L-leucine + 2 L-valine + L-isoleucine + 4 L-lysine + 2 L-proline + L-phenylalanine  (cytoplasm)

9404. r_KLMA_70367_SP_degradation
   27 ATP + 27 H2O + KLMA 70367 sp → 27 H+ + 27 ADP + 27 phosphate + 3 L-serine + L-glutamine + L-alanine + L-arginine + L-threonine + L-methionine + 4 L-leucine + 6 L-valine + 3 L-phenylalanine  (cytoplasm)

9405. r_KLMA_70378_SP_degradation
   27 ATP + 27 H2O + KLMA 70378 sp → 27 H+ + 27 ADP + 27 phosphate + 2 L-serine + 2 L-alanine + 3 L-arginine + 2 L-methionine + 3 L-leucine + 3 L-valine + L-isoleucine + L-lysine + L-proline + 2 L-phenylalanine + L-tyrosine  (cytoplasm)

9406. r_KLMA_80067_SP_degradation
   27 ATP + 27 H2O + KLMA 80067 sp → 27 H+ + 27 ADP + 27 phosphate + L-glycine + L-serine + L-glutamate + 2 L-glutamine + 3 L-aspartate + L-alanine + L-arginine + L-methionine + 3 L-leucine + 2 L-valine + L-isoleucine + L-proline + L-histidine + 2 L-phenylalanine  (cytoplasm)

9407. r_KLMA_80362_SP_degradation
   27 ATP + 27 H2O + KLMA 80362 sp → 27 H+ + 27 ADP + 27 phosphate + L-serine + L-glutamate + L-glutamine + 2 L-alanine + 4 L-asparagine + L-arginine + L-threonine + L-methionine + L-leucine + L-valine + 2 L-isoleucine + 3 L-lysine + L-proline + L-tyrosine  (cytoplasm)

9408. KLMA_10022 folding into n
   KLMA 10022 peptide → KLMA 10022 folding  (nucleus)

9409. Mach_Ribosome_Assembly_Factors_complex_formation
   KLMA 20459 folding [cytoplasm] + KLMA 80367 folding [cytoplasm] + KLMA 60146 folding [cytoplasm] + KLMA 40422 folding [nucleus] + KLMA 40274 folding [cytoplasm] + KLMA 40503 folding [nucleus] + KLMA 20508 folding [nucleus] + KLMA 30479 folding [nucleus] + KLMA 40579 folding [nucleus] + KLMA 50356 folding [nucleus] + KLMA 10349 folding [nucleus] + KLMA 80126 folding [nucleus] + KLMA 80030 folding [nucleus] + KLMA 50424 folding [nucleus] + KLMA 40522 folding [nucleus] + KLMA 60122 folding [nucleus] + KLMA 50085 folding [nucleus] + KLMA 20147 folding [nucleus] + KLMA 20662 folding [nucleus] + KLMA 20126 folding [nucleus] + KLMA 20159 folding [nucleus] + KLMA 40228 folding [nucleus] + KLMA 10719 folding [cytoplasm] + KLMA 60153 folding [nucleus] + KLMA 10595 folding [cytoplasm] + KLMA 30549 folding [nucleus] + KLMA 50466 folding [cytoplasm] + KLMA 50616 folding [cytoplasm] + KLMA 70449 folding [nucleus] + KLMA 10031 folding [nucleus] + KLMA 30222 folding [nucleus] + KLMA 10721 folding [nucleus] + KLMA 30507 folding [nucleus] + KLMA 50208 folding [nucleus] + KLMA 50186 folding [nucleus] + KLMA 30219 folding [cytoplasm] + KLMA 10334 folding [nucleus] + KLMA 70238 folding [nucleus] + KLMA 70197 folding [nucleus] + KLMA 20128 folding [nucleus] + KLMA 30083 folding [nucleus] + KLMA 70290 folding [nucleus] + KLMA 10063 folding [nucleus] + KLMA 50291 folding [nucleus] + KLMA 10302 folding [nucleus] + KLMA 30548 folding [nucleus] + KLMA 30656 folding [nucleus] + KLMA 70284 folding [nucleus] + KLMA 60172 folding [nucleus] + KLMA 40328 folding [nucleus] + KLMA 60197 folding [nucleus] + KLMA 10418 folding [nucleus] + KLMA 40243 folding [nucleus] + KLMA 30307 folding [nucleus] + KLMA 10503 folding [cytoplasm] + KLMA 20482 folding [cytoplasm] + KLMA 80081 folding [cytoplasm] + KLMA 20437 folding [nucleus] + KLMA 40500 folding [nucleus] + KLMA 20760 folding [cytoplasm] + KLMA 20302 folding [nucleus] + KLMA 50072 folding [cytoplasm] + KLMA 70070 folding [cytoplasm] + KLMA 10262 folding [nucleus] + KLMA 20373 folding [nucleus] + KLMA 70380 folding [nucleus] + KLMA 80194 folding [nucleus] + KLMA 30493 folding [cytoplasm] + KLMA 80272 folding [nucleus] + KLMA 40619 folding [nucleus] + KLMA 80023 folding [nucleus] + KLMA 50378 folding [nucleus] + KLMA 30382 folding [nucleus] + KLMA 70414 folding [nucleus] + KLMA 20233 folding [nucleus] + KLMA 70417 folding [nucleus] + KLMA 20630 folding [nucleus] + KLMA 50445 folding [nucleus] + KLMA 20738 folding [nucleus] + KLMA 20320 folding [nucleus] + KLMA 50311 folding [nucleus] + KLMA 20192 folding [nucleus] + KLMA 60396 folding [nucleus] + KLMA 80170 folding [nucleus] + KLMA 40431 folding [nucleus] + KLMA 50385 folding [nucleus] + KLMA 60232 folding [nucleus] + KLMA 70235 folding [nucleus] + KLMA 20359 folding [nucleus] + KLMA 10199 folding [cytoplasm] + KLMA 40012 folding [nucleus] + KLMA 10791 folding [nucleus] + KLMA 70282 folding [nucleus] + KLMA 20683 folding [nucleus] + KLMA 50045 folding [nucleus] + KLMA 40432 folding [cytoplasm] + KLMA 40546 folding [nucleus] + KLMA 10275 folding [cytoplasm] + KLMA 20810 folding [cytoplasm] + KLMA 50057 folding [nucleus] + KLMA 40530 folding [cytoplasm] + KLMA 30060 folding [cytoplasm] + KLMA 50430 folding [nucleus] + KLMA 20682 folding [nucleus] + KLMA 30457 folding [cytoplasm] + KLMA 40168 folding [nucleus] + KLMA 30393 folding [nucleus] + KLMA 70362 folding [nucleus] + KLMA 50119 folding [nucleus] + KLMA 40369 folding [nucleus] + KLMA 70419 folding [cytoplasm] + KLMA 20409 folding [cytoplasm] + KLMA 70445 folding [nucleus] + KLMA 70415 folding [nucleus] + KLMA 10022 folding [nucleus] + KLMA 50618 folding [cytoplasm] + KLMA 20739 folding [nucleus] + KLMA 30190 folding [nucleus] + KLMA 40375 folding [nucleus] + KLMA 60062 folding [nucleus] + KLMA 20693 folding [nucleus] + KLMA 10484 folding [nucleus] + KLMA 70047 folding [nucleus] + KLMA 40444 folding [cytoplasm] + KLMA 10526 folding [cytoplasm] + KLMA 40011 folding [nucleus] + KLMA 80399 folding [nucleus] + KLMA 40302 folding [nucleus] + KLMA 20411 folding [nucleus] + KLMA 10085 folding [nucleus] + KLMA 40072 folding [nucleus] + KLMA 10388 folding [nucleus] + KLMA 30229 folding [nucleus] + KLMA 50487 folding [nucleus] + KLMA 60179 folding [nucleus] + KLMA 10209 folding [nucleus] + KLMA 40430 folding [nucleus] + KLMA 20139 folding [nucleus] + KLMA 20398 folding [nucleus] + KLMA 30511 folding [nucleus] + KLMA 60235 folding [cytoplasm] + KLMA 60277 folding [nucleus] + KLMA 10694 folding [cytoplasm] + KLMA 50146 folding [cytoplasm] + KLMA 30262 folding [cytoplasm] + KLMA 20525 folding [cytoplasm] + KLMA 40251 folding [nucleus] + KLMA 20051 folding [nucleus] + KLMA 20478 folding [nucleus] + KLMA 10405 folding [nucleus] + KLMA 70039 folding [nucleus] + KLMA 60136 folding [nucleus] + KLMA 40555 folding [nucleus] + KLMA 20173 folding [nucleus] + KLMA 60025 folding [cytoplasm] + KLMA 40465 folding [cytoplasm] → Mach_Ribosome_Assembly_Factors_complex[c] [cytoplasm]

9410. KLMA_10022 Misfolding
   KLMA 10022 folding → KLMA 10022 misfolding  (nucleus)

9411. KLMA_10022 Misfolding
   KLMA 10022 misfolding → KLMA 10022 subunit  (nucleus)

9412. KLMA_10031 folding into n
   KLMA 10031 peptide → KLMA 10031 folding  (nucleus)

9413. KLMA_10031 Misfolding
   KLMA 10031 folding → KLMA 10031 misfolding  (nucleus)

9414. KLMA_10031 Misfolding
   KLMA 10031 misfolding → KLMA 10031 subunit  (nucleus)

9415. KLMA 10063 M9 ERAD2B
   KLMA_10063_M9_misf → KLMA_10063_M9_misf_G1  (endoplasmic reticulum)

9416. KLMA 10063 M9 GPImisfoldII
   KLMA_10063_M9_misf_G3 → KLMA_10063_M9_misf_G4  (endoplasmic reticulum)

9417. KLMA_10063_M9_Survaliancecplx formation of misfoled protein_Yos9p_Hrd3p_Hrd1p_Usa1p_Der1p
   KLMA_10063_M9_misf_G4 → KLMA_10063_M9_misf_G5  (endoplasmic reticulum)

9418. KLMA_10063_degradation_misfolding_c
   KLMA 10063 misfolding → KLMA 10063 subunit  (cytoplasm)

9419. r_KLMA_10063_subunit_degradation
   395 ATP + 395 H2O + KLMA 10063 subunit → 395 H+ + 395 ADP + 395 phosphate + 6 L-glycine + 22 L-serine + 28 L-glutamate + 18 L-glutamine + 13 L-aspartate + 8 L-alanine + 16 L-asparagine + 15 L-arginine + 10 L-threonine + 4 L-cysteine + 2 L-tryptophan + 11 L-methionine + 32 L-leucine + 24 L-valine + 10 L-isoleucine + 35 L-lysine + 14 L-proline + 11 L-histidine + 18 L-phenylalanine + 8 L-tyrosine  (cytoplasm)

9420. KLMA 10063 M9 cycle accumulation
   KLMA_10063_M9_misf → KLMA_10063_M9_misf2  (endoplasmic reticulum)

9421. KLMA 10063 M8 GLNG Golgi N linked glycosylation I sec Och1p complex
   2 GDP-alpha-D-mannose[Golgi] + KLMA 10063 M8[Golgi] → 2 GDP[Golgi] + KLMA 10063 M8 GNG G1[Golgi]  (Golgi)

9422. KLMA 10063 M8 GLNG Golgi N linked glycosylation II sec MPOLI complex
   2 GDP-alpha-D-mannose[Golgi] + KLMA 10063 M8 GNG G1[Golgi] → 2 GDP[Golgi] + KLMA 10063 M8 GNG G2[Golgi]  (Golgi)

9423. KLMA 10063 M8 GLNG Golgi N linked glycosylation III sec MPoLII complex
   15.6 GDP-alpha-D-mannose[Golgi] + KLMA 10063 M8 GNG G2[Golgi] → 15.6 GDP[Golgi] + KLMA 10063 M8 GNG G3[Golgi]  (Golgi)

9424. KLMA 10063 M8 GLNG Golgi N linked glycosylation II sec Mnn1p Mnn2p Mnn5p complex
   2 GDP-alpha-D-mannose[Golgi] + KLMA 10063 M8 GNG G3[Golgi] → 2 GDP[Golgi] + KLMA 10063 M8 GNG G4[Golgi]  (Golgi)

9425. KLMA_10063_M8_GNG_G4 Mature
   KLMA 10063 M8 GNG G4[Golgi] → KLMA 10063 M8 GNG G4 mature[Golgi]  (Golgi)

9426. KLMA_10085 folding into n
   KLMA 10085 peptide → KLMA 10085 folding  (nucleus)

9427. KLMA_10085 Misfolding
   KLMA 10085 folding → KLMA 10085 misfolding  (nucleus)

9428. KLMA_10085 Misfolding
   KLMA 10085 misfolding → KLMA 10085 subunit  (nucleus)

9429. KLMA_10209 folding into n
   KLMA 10209 peptide → KLMA 10209 folding  (nucleus)

9430. KLMA_10209 Misfolding
   KLMA 10209 folding → KLMA 10209 misfolding  (nucleus)

9431. KLMA_10209 Misfolding
   KLMA 10209 misfolding → KLMA 10209 subunit  (nucleus)

9432. KLMA_10262 folding into n
   KLMA 10262 peptide → KLMA 10262 folding  (nucleus)

9433. KLMA_10262 Misfolding
   KLMA 10262 folding → KLMA 10262 misfolding  (nucleus)

9434. KLMA_10262 Misfolding
   KLMA 10262 misfolding → KLMA 10262 subunit  (nucleus)

9435. KLMA_10302 folding into n
   KLMA 10302 peptide → KLMA 10302 folding  (nucleus)

9436. KLMA_10302 Misfolding
   KLMA 10302 folding → KLMA 10302 misfolding  (nucleus)

9437. KLMA_10302 Misfolding
   KLMA 10302 misfolding → KLMA 10302 subunit  (nucleus)

9438. KLMA_10334 folding into n
   KLMA 10334 peptide → KLMA 10334 folding  (nucleus)

9439. KLMA_10334 Misfolding
   KLMA 10334 folding → KLMA 10334 misfolding  (nucleus)

9440. KLMA_10334 Misfolding
   KLMA 10334 misfolding → KLMA 10334 subunit  (nucleus)

9441. KLMA_10349 folding into n
   KLMA 10349 peptide → KLMA 10349 folding  (nucleus)

9442. KLMA_10349 Misfolding
   KLMA 10349 folding → KLMA 10349 misfolding  (nucleus)

9443. KLMA_10349 Misfolding
   KLMA 10349 misfolding → KLMA 10349 subunit  (nucleus)

9444. KLMA_10388 folding into n
   KLMA 10388 peptide → KLMA 10388 folding  (nucleus)

9445. KLMA_10388 Misfolding
   KLMA 10388 folding → KLMA 10388 misfolding  (nucleus)

9446. KLMA_10388 Misfolding
   KLMA 10388 misfolding → KLMA 10388 subunit  (nucleus)

9447. KLMA_10405 folding into n
   KLMA 10405 peptide → KLMA 10405 folding  (nucleus)

9448. KLMA_10405 Misfolding
   KLMA 10405 folding → KLMA 10405 misfolding  (nucleus)

9449. KLMA_10405 Misfolding
   KLMA 10405 misfolding → KLMA 10405 subunit  (nucleus)

9450. KLMA_10418 folding into n
   KLMA 10418 peptide → KLMA 10418 folding  (nucleus)

9451. KLMA_10418 Misfolding
   KLMA 10418 folding → KLMA 10418 misfolding  (nucleus)

9452. KLMA_10418 Misfolding
   KLMA 10418 misfolding → KLMA 10418 subunit  (nucleus)

9453. KLMA_10484 folding into n
   KLMA 10484 peptide → KLMA 10484 folding  (nucleus)